Path2Models BMID000000140498: Starch and sucrose metabolism
Organism: Thermus thermophilus (strain HB8 / ATCC 27634 / DSM 579)
18 reactions and 22 genes.
The model assigns no subsystems; reactions are grouped by the KEGG pathway of their KEGG reaction, so a group may be only a fragment of its pathway. Arrows are two-way because the pipeline did not curate directions.

1. alpha-D-Glucose 6-phosphate ketol-isomerase, EC 5.3.1.9
   beta-D-fructofuranose 6-phosphate(2-) <-> alpha-D-glucose 6-phosphate(2-)  (intracellular)
   Genes: pgi or MetaCyc_GH8R_291_MONOMER

2. alpha-D-Glucose 1-phosphate 1,6-phosphomutase, EC 5.4.2.10, 5.4.2.2, 5.4.2.5, 5.4.2.6, 5.4.2.8
   alpha-D-glucose 6-phosphate(2-) <-> alpha-D-glucose 1-phosphate(2-)  (intracellular)
   Genes: TTH_RS01860 or MetaCyc_GH8R_680_MONOMER or MetaCyc_GH8R_1464_MONOMER or MetaCyc_GH8R_371_MONOMER

3. ATP:alpha-D-glucose-1-phosphate adenylyltransferase, EC 2.7.7.27
   H(+) + ATP + alpha-D-glucose 1-phosphate(2-) <-> diphosphate(3-) + ADP-D-glucose  (intracellular)
   Genes: glgC or MetaCyc_GH8R_25_MONOMER

4. ADP-glucose:1,4-alpha-D-glucan 4-alpha-D-glucosyltransferase, EC 2.4.1.21
   linear maltodextrin + ADP <-> ADP-D-glucose + linear maltodextrin  (intracellular)
   Genes: TTH_RS00105

5. 1,4-alpha-D-Glucan:orthophosphate alpha-D-glucosyltransferase, EC 2.4.1.1
   linear maltodextrin + alpha-D-glucose 1-phosphate(2-) <-> starch + phosphate  (intracellular)
   Genes: glgP

6. 1,4-alpha-D-Glucan:1,4-alpha-D-glucan 4-alpha-D-glycosyltransferase, EC 2.4.1.25
   maltose <-> D-glucopyranose + linear maltodextrin  (intracellular)
   Genes: malQ or TTH_RS02500 or TTH_RS08335 or TTH_RS10165

7. Isomaltose 6-alpha-D-glucanohydrolase, EC 3.2.1.10, 3.2.1.21
   H2O + isomaltose <-> D-glucopyranose + alpha-D-glucose  (intracellular)
   Genes: MetaCyc_GH8R_503_MONOMER

8. ATP:alpha-D-glucose 6-phosphotransferase, EC 2.7.1.1, 2.7.1.2
   H(+) + alpha-D-glucose 6-phosphate(2-) + ADP <-> ATP + alpha-D-glucose  (intracellular)
   Genes: TTH_RS01575

9. sucrose alpha-glucohydrolase, EC 3.2.1.20, 3.2.1.21, 3.2.1.22, 3.2.1.26, 3.2.1.48
   sucrose + H2O <-> beta-D-fructofuranose + alpha-D-glucose  (intracellular)
   Genes: TTH_RS02500 or TTH_RS08335 or TTH_RS10165

10. D-Glucoside glucohydrolase, EC 3.2.1.21
   H2O + D-glucoside <-> a primary alcohol + alpha-D-glucose  (intracellular)
   Genes: TTH_RS10425

11. maltose glucohydrolase, EC 3.2.1.20
   maltose + H2O <-> 2 alpha-D-glucose  (intracellular)
   Genes: TTH_RS02500 or TTH_RS08335 or TTH_RS10165 or malQ

12. alpha-D-Glucose 6-phosphate phosphohydrolase, EC 3.1.3.9
   H2O + alpha-D-glucose 6-phosphate(2-) <-> phosphate + alpha-D-glucose  (intracellular)
   Genes: TTH_RS01575

13. ATP:D-fructose 6-phosphotransferase, EC 2.7.1.1, 2.7.1.4
   H(+) + ADP + beta-D-fructofuranose 6-phosphate(2-) <-> beta-D-fructofuranose + ATP  (intracellular)
   Genes: TTH_RS05040

14. ADP-glucose: D-glucose 1-alpha-D-glucosyltransferase, EC 2.4.1.245
   H(+) + alpha,alpha-trehalose + ADP <-> D-glucopyranose + ADP-D-glucose  (intracellular)
   Genes: MetaCyc_GH8R_500_MONOMER

15. UDPglucose:D-glucose-6-phosphate 1-alpha-D-glucosyltransferase, EC 2.4.1.15
   H(+) + UDP + alpha,alpha-trehalose 6-phosphate(2-) <-> alpha-D-glucose 6-phosphate(2-) + UDP-D-glucose(2-)  (intracellular)
   Genes: MetaCyc_GH8R_502_MONOMER

16. cellobiose glucohydrolase, EC 3.2.1.21
   H2O + cellobiose <-> 2 beta-D-glucose  (intracellular)
   Genes: TTH_RS10425

17. 1,4-beta-D-Glucan glucohydrolase, EC 3.2.1.21
   H2O + Cellulose <-> beta-D-glucose + Cellulose  (intracellular)
   Genes: TTH_RS10425

18. Trehalose-6-phosphate phosphohydrolase, EC 3.1.3.12
   H2O + alpha,alpha-trehalose 6-phosphate(2-) <-> alpha,alpha-trehalose + phosphate  (intracellular)
   Genes: otsB or MetaCyc_GH8R_501_MONOMER

Genes: pgi, MetaCyc_GH8R_291_MONOMER, TTH_RS01860, MetaCyc_GH8R_680_MONOMER, MetaCyc_GH8R_1464_MONOMER, MetaCyc_GH8R_371_MONOMER, TTH_RS01575, TTH_RS05040, TTH_RS10425, TTH_RS02500, TTH_RS08335, TTH_RS10165, glgC, MetaCyc_GH8R_25_MONOMER, otsB, MetaCyc_GH8R_501_MONOMER, malQ, glgP, TTH_RS00105, MetaCyc_GH8R_503_MONOMER, MetaCyc_GH8R_502_MONOMER, MetaCyc_GH8R_500_MONOMER